Rhodobacter sphaeroides ATCC 17029 (jmcamza/biotech-strains-gems): Transport, extracellular
Organism: Cereibacter sphaeroides ATCC 17029
19 reactions and 13 genes.
The model file names no subsystems; reactions are grouped by the subsystem or pathway that their identifiers have in BiGG, VMH, KEGG or MetaCyc, so a group may be only a fragment of its pathway.

1. 4 aminobutyrate reversible transport in via proton symport (ABUTt2r)
   4-Aminobutanoate [extracellular space] + H+ [extracellular space] <=> 4-Aminobutanoate [cytosol] + H+ [cytosol]

2. Acetaldehyde reversible transport (ACALDt)
   Acetaldehyde [extracellular space] <=> Acetaldehyde [cytosol]
   Genes: none (spontaneous)

3. Benzoate transport (diffusion) (BZt)
   Benzoate [extracellular space] <=> Benzoate [cytosol]
   Genes: none (spontaneous)

4. CO2 transporter via diffusion (CO2t)
   CO2 [extracellular space] <=> CO2 [cytosol]
   Genes: none (spontaneous)

5. Deoxyribose transport via ABC system (DRIBabc)
   ATP [cytosol] + H2O [cytosol] + Deoxyribose [extracellular space] => ADP [cytosol] + H+ [cytosol] + Phosphate [cytosol] + Deoxyribose [cytosol]

6. Ethanolamine transport via diffusion  extracellular (ETHAt)
   Ethanolamine [extracellular space] <=> Ethanolamine [cytosol]

7. H2O transport via diffusion (H2Ot)
   H2O [extracellular space] <=> H2O [cytosol]
   Genes: WP_011841005.1 (can also be spontaneous)

8. H2St
   Hydrogen sulfide [extracellular space] <=> Hydrogen sulfide [cytosol]
   Genes: none (spontaneous)

9. L-idonate transport via proton symport, reversible (IDONt2r), EC 3.6.3
   H+ [extracellular space] + L-Idonate [extracellular space] <=> H+ [cytosol] + L-Idonate [cytosol]

10. Potassium reversible transport  via proton symport (Kt2r)
   H+ [extracellular space] + Potassium [extracellular space] => H+ [cytosol] + Potassium [cytosol]
   Genes: WP_011840398.1 or WP_011842842.1

11. Sodium proton antiporter  HNA is 11 (NAt3_1)
   Sodium [cytosol] + H+ [extracellular space] => H+ [cytosol] + Sodium [extracellular space]
   Genes: WP_002720281.1 or WP_002721306.1 or WP_002721310.1 or WP_002721312.1 or WP_002721315.1 or WP_011841803.1 or WP_011841804.1

12. Ammonia reversible transport (NH4t)
   Ammonium [extracellular space] <=> Ammonium [cytosol]
   Genes: none (spontaneous)

13. NMN permease (NMNP)
   NMN [extracellular space] => NMN [cytosol]

14. NO transport (diffusion) (NOt)
   Nitric oxide [extracellular space] <=> Nitric oxide [cytosol]

15. O2 transport  diffusion (O2t)
   O2 [extracellular space] <=> O2 [cytosol]
   Genes: none (spontaneous)

16. Phosphate reversible transport via symport (PIt2r)
   H+ [extracellular space] + Phosphate [extracellular space] <=> H+ [cytosol] + Phosphate [cytosol]
   Genes: WP_011840640.1

17. Pyridoxine transport via diffusion (PYDXNtr)
   Pyridoxine [extracellular space] <=> Pyridoxine [cytosol]

18. SO4t4 2 (SO4t4_2)
   2 Sodium [extracellular space] + Sulfate [extracellular space] => 2 Sodium [cytosol] + Sulfate [cytosol]
   Genes: WP_080517311.1

19. Spermidine transport out via proton antiport (SPMDt3)
   Spermidine [cytosol] + H+ [extracellular space] => H+ [cytosol] + Spermidine [extracellular space]
   Genes: WP_011840689.1